Purine metabolism in an organism or community that the file does not name
Subsystem of SRR22360844_bin.10 (ParkinsonLab/Chicken_microbiome), a genome-scale metabolic model of an organism or community that the file does not name. It holds 17 reactions.
The model file names no subsystems; reactions are grouped by the subsystem or pathway that their identifiers have in BiGG, VMH, KEGG or MetaCyc, so a group may be only a fragment of its pathway.

reaction | equation | compartment | EC | gene rule | PMID
rxn00097_c0: ATP:AMP phosphotransferase | H+ + ATP + AMP <-> 2 ADP | cytosol | 2.7.4.3 | - | -
rxn00114_c0: ATP:carbamate phosphotransferase | ATP + NH3 + CO2 <-> 2 H+ + ADP + Carbamoylphosphate | cytosol | 2.7.2.2 | - | -
rxn00832_c0: IMP 1,2-hydrolase (decyclizing) | H2O + IMP <-> FAICAR | cytosol | 2.1.2.3, 3.5.4.10 | - | -
rxn00834_c0: IMP:NAD+ oxidoreductase | H2O + NAD + IMP <-> H+ + NADH + XMP | cytosol | 1.1.1.205 | - | -
rxn00916_c0: Xanthosine-5'-phosphate:ammonia ligase (AMP-forming) | ATP + NH3 + XMP -> PPi + 3 H+ + AMP + GMP | cytosol | 6.3.4.1, 6.3.5.2 | - | -
rxn00838_c0: IMP:L-aspartate ligase (GDP-forming) | GTP + L-Aspartate + IMP -> Phosphate + 2 H+ + GDP + Adenylosuccinate | cytosol | 6.3.4.4 | - | -
rxn00800_c0: N6-(1,2-dicarboxyethyl)AMP AMP-lyase (fumarate-forming) | Adenylosuccinate <-> AMP + Fumarate | cytosol | 4.3.2.2 | - | -
rxn03136_c0: 1-(5'-Phosphoribosyl)-5-amino-4-(N-succinocarboxamide)-imidazole AMP-lyase | SAICAR <-> H+ + Fumarate + AICAR | cytosol | 4.3.2.2 | - | -
rxn04784_c0: 5-formaminoimidazole-4-carboxamide-1-beta-D-ribofuranosyl 5'-monophosphate synthetase | ATP + Formate + AICAR -> Phosphate + ADP + FAICAR | cytosol | 6.3.4.-, 6.3.4.23 | - | -
rxn01127_c0: ATP:dAMP phosphotransferase | H+ + ATP + dAMP <-> ADP + dADP | cytosol | 2.7.4.13, 2.7.4.11 | - | -
rxn01138_c0: Adenosine:phosphate alpha-D-ribosyltransferase | Phosphate + Adenosine <-> Ribose 1-phosphate + Adenine | cytosol | 2.4.2.1 | - | -
rxn03147_c0: 1-(5-Phosphoribosyl)-5-amino-4-carboxyimidazole:L-aspartate ligase (ADP-forming) | ATP + L-Aspartate + 5'-Phosphoribosyl-4-carboxy-5-aminoimidazole -> Phosphate + H+ + ADP + SAICAR | cytosol | 6.3.2.6 | - | -
rxn15112_c0: Ribose-5-phosphate:ammonia ligase (ADP-forming) | ATP + NH3 + alpha-D-Ribose 5-phosphate -> Phosphate + H+ + ADP + 5-Phosphoribosylamine | cytosol | 6.3.4.7 | - | -
rxn02895_c0: 5-Phospho-D-ribosylamine:glycine ligase (ADP-forming) | ATP + Glycine + 5-Phosphoribosylamine -> Phosphate + H+ + ADP + GAR | cytosol | 6.3.4.13 | - | -
rxn03004_c0: 10-Formyltetrahydrofolate:5'-phosphoribosylglycinamide formyltransferase | 10-Formyltetrahydrofolate + GAR <-> H+ + Tetrahydrofolate + N-Formyl-GAR | cytosol | 2.1.2.2 | - | -
rxn03084_c0: 5'-Phosphoribosylformylglycinamide:L-glutamine amido-ligase (ADP-forming) | H2O + ATP + L-Glutamine + N-Formyl-GAR -> Phosphate + H+ + ADP + L-Glutamate + 5'-Phosphoribosylformylglycinamidine | cytosol | 6.3.5.3 | - | -
rxn02937_c0: 2-(Formamido)-N1-(5-phosphoribosyl)acetamidine cyclo-ligase (ADP-forming) | ATP + 5'-Phosphoribosylformylglycinamidine -> Phosphate + H+ + ADP + AIR | cytosol | 6.3.3.1 | - | -